AGORA2 Streptococcus agalactiae GB00640: Methionine and cysteine metabolism
Organism: Streptococcus agalactiae GB00640
24 reactions and 29 genes.

reaction | equation | compartment | EC | gene rule | PMID
homoserine O-trans-acetylase | Acetyl-CoA + L-homoserine ⇌ O-Acetyl-L-homoserine + CoA | cytosol | 2.3.1.31 | - | -
O-Acetyl-L-homoserine acetate-lyase | O-Acetyl-L-homoserine + Reduced thioredoxin + thiosulfate(2-) ⇌ Acetate + H+ + L-homocysteine + Sulfite + Oxidized thioredoxin | cytosol | 2.5.1.49 | - | -
cysteine synthase (Thiosulfate) | O-Acetyl-L-serine + Reduced thioredoxin + thiosulfate(2-) ⇌ Acetate + L-cysteine + H+ + Sulfite + Oxidized thioredoxin | cytosol | 2.5.1.47 | SAG0334_RS116480 | -
Cysteine Desulfhydrase | L-cysteine + H2O → Hydrogen sulfide + Ammonium + Pyruvate | cytosol | 4.4.1.1 | SAG0334_RS118000 or WP_000568323.1 | -
cysteine synthase | O-Acetyl-L-serine + Hydrogen sulfide → Acetate + L-cysteine + H+ | cytosol | 2.5.1.47 | 1154925.3.909_5.peg | -
3-sulfolactate bisulfite-lyase | 3-Sulfolactate ⇌ H+ + Pyruvate + Sulfite | cytosol | - | SAG0334_RS119295 or WP_001116201.1 | -
3-Mercaptopyruvate:Cyanide Sulfurtransferase | 3-mercaptopyruvate + Sulfite → Pyruvate + thiosulfate(2-) | cytosol | 2.8.1.2 | SAG0334_RS115690 | -
L-methionine-S-oxide reductase, reversible | L-Methionine Sulfoxide + Reduced thioredoxin ⇌ H2O + L-methionine + Oxidized thioredoxin | cytosol | 1.8.4.13, 1.8.4.14 | SAG0334_RS119175 | -
Methionine Adenosyltransferase | ATP + H2O + L-methionine → S-Adenosyl-L-methionine + phosphate + Diphosphate | cytosol | 2.5.1.6 | SAG0334_RS111980 | -
Methyltransferase | 5 Methyltetrahydropteroyltri L glutamate + S-Adenosyl-L-homocysteine + H+ ⇌ S-Adenosyl-L-methionine + Tetrahydropteroyltri L glutamate | cytosol | 2.1.1.- | WP_000241568.1 or SAG0334_RS114510 | -
S-adenosyl-L-methionine:S-adenosyl-L-methionine 3-amino-3-carboxypropyltransferase | 3 S-Adenosyl-L-methionine ⇌ 3 5-Methylthioadenosine + 4 H+ + Nicotianamine | cytosol | - | SAG0334_RS116480 | -
homocysteine S-methyltransferase | S-Adenosyl-L-methionine + L-homocysteine → S-Adenosyl-L-homocysteine + H+ + L-methionine | cytosol | 2.1.1.10 | 1154925.3.111.peg | -
Adenosylhomocysteinase | S-Adenosyl-L-homocysteine + H2O ⇌ Adenosine + L-homocysteine | cytosol | 3.3.1.1 | SAG0334_RS118520 or WP_000158740.1 or WP_000128173.1 | -
Cystathionine Beta-Synthase | L-homocysteine + L-serine → L-cystathionine + H2O | cytosol | 4.2.1.22 | 1154925.3.909_5.peg | -
cystathionine b-lyase | L-cystathionine + H2O → L-homocysteine + Ammonium + Pyruvate | cytosol | 4.4.1.8 | 1154925.3.597_18.peg | -
Homocysteine Methyltransferase | L-homocysteine + S-Methyl-L-methionine → H+ + 2 L-methionine | cytosol | 2.1.1.10 | SAG0334_RS120340 or WP_000532342.1 | -
5-MethyltetrahydrofolateL-homocysteine S-methyltransferase | 5-Methyltetrahydrofolate + L-homocysteine ⇌ H+ + L-methionine + 5,6,7,8-Tetrahydrofolate | cytosol | 2.1.1.13 | - | -
5 methyltetrahydropteroyltriglutamate homocysteine S methyltransferase | 5 Methyltetrahydropteroyltri L glutamate + L-homocysteine → L-methionine + Tetrahydropteroyltri L glutamate | cytosol | 2.1.1.14 | 1154925.3.1299_18.peg | -
S-adenosylhomocysteine nucleosidase reversible | S-Adenosyl-L-homocysteine + H2O ⇌ Adenine + S-Ribosyl-L-homocysteine | cytosol | 3.2.2.9 | SAG0334_RS119065 and SAG0334_RS119065 | -
S-ribosylhomocysteine cleavage enzyme | S-Ribosyl-L-homocysteine → 4,5-dihydroxy-2,3-pentanedione + L-homocysteine | cytosol | 4.4.1.21 | WP_000159885.1 or SAG0334_RS116340 | -
3-Mercaptolactate:NAD+ Oxidoreductase | 3-Mercaptolactate + NAD+ ⇌ H+ + 3-mercaptopyruvate + NADH | cytosol | 1.1.1.27 | SAG0334_RS111500 or QOR44_RS04470 [WP_000127487.1] or SAG0334_RS117795 or WP_000197049.1 | -
3-Mercaptopyruvate Sulfurtransferase | hydrogen cyanide + 3-mercaptopyruvate → H+ + Pyruvate + thiocyanate | cytosol | 2.8.1.2 | SAG0334_RS115690 | -
Serine acetyltransferase (EC 2.3.1.30) | Acetyl-CoA + L-serine → O-Acetyl-L-serine + CoA | cytosol | 2.3.1.30 | 1154925.3.784_1.peg | -
L-Serine Ammonia-Lyase Ec:4.3.1.17 | L-serine → Ammonium + Pyruvate | cytosol | 4.3.1.17 | SAG0334_RS114835 and SAG0334_RS114840 | -